One subsystem of SRR9274945.asm1 (Gibbons-Lab/2021_microbiome_course_data), a genome-scale metabolic model of an organism or community that the file does not name: 15 reactions and 15 genes.
The model file names no subsystems; reactions are grouped by the subsystem or pathway that their identifiers have in BiGG, VMH, KEGG or MetaCyc, so a group may be only a fragment of its pathway.

- ADP [cytosol] + 4 H+ [periplasm] + Phosphate [cytosol] ⇌ ATP [cytosol] + H2O [cytosol] + 3 H+ [cytosol]. ATP synthase (four protons for one ATP) (periplasm) (EC 3.6.3.14), encoded by (k141_23_66 and k141_23_67) or (k141_23_66 and k141_23_68) or (k141_23_66 and k141_23_67 and k141_23_68).
- ATP [cytosol] + Calcium [extracellular space] + H2O [cytosol] → ADP [cytosol] + Calcium [cytosol] + H+ [cytosol] + Phosphate [cytosol]. Calcium transport via ABC system (EC 3.6.3.8), encoded by k141_6_40.
- 2-Demethylmenaquinone 8 [cytosol] + Hydrogen [cytosol] + 2 H+ [cytosol] → 2-Demethylmenaquinol 8 [cytosol] + 2 H+ [periplasm]. Hydrogenase (Demethylmenaquinone-8: 2 protons) (periplasm) (EC 1.18.99.1), no gene assigned.
- H+ + NADH + Ubiquinone-8 → NAD+ + Ubiquinol-8 in the cytosol. NADH dehydrogenase (ubiquinone-8 ), encoded by k141_16_18.
- H+ + NADPH + Ubiquinone-8 → NADP+ + Ubiquinol-8 in the cytosol. NADPH Quinone Reductase (Ubiquinone-8), encoded by k141_16_18.
- H+ + Menaquinone 8 + NADPH → Menaquinol 8 + NADP+ in the cytosol. NADPH Quinone Reductase (Menaquinone-8), encoded by k141_13_130.
- NAD+ + NADPH → NADH + NADP+ in the cytosol. NAD transhydrogenase (EC 1.6.1.1, 1.6.1.2, 1.6.1.3), encoded by k141_13_157 or (k141_13_155 and k141_13_157) or (k141_13_155 and k141_13_156 and k141_13_157).
- ATP + Phosphate → ADP + Diphosphate in the cytosol. Polyphosphate kinase, encoded by k141_10_144 or k141_16_93.
- ATP + Diphosphate → ADP + Inorganic triphosphate in the cytosol. Polyphosphate kinase, encoded by k141_10_144 or k141_16_93.
- FADH2 + Ubiquinone-8 → FAD + Ubiquinol-8 in the cytosol. Succinate dehyrdogenase, encoded by k141_16_76 and k141_16_77.
- Ubiquinone-8 + Succinate → Fumarate + Ubiquinol-8 in the cytosol. Succinate dehydrogenase (irreversible), encoded by k141_16_76 or (k141_16_76 and k141_16_77).
- Ubiquinol-8 [cytosol] + Tetrathionate [periplasm] → 2 H+ [periplasm] + Ubiquinone-8 [cytosol] + 2 Thiosulfate [periplasm]. Tetrathionate Dehydrogenase ubiquinone 8  periplasm, no gene assigned.
- 2 H+ [periplasm] + NADH [cytosol] + NADP+ [cytosol] → 2 H+ [cytosol] + NAD+ [cytosol] + NADPH [cytosol]. NAD(P) transhydrogenase (periplasm) (EC 1.6.1.1), encoded by k141_13_155 and k141_13_157.
- H+ + NADPH + Oxidized thioredoxin → NADP+ + Reduced thioredoxin in the cytosol. Thioredoxin reductase (NADPH) (EC 1.6.4.5, 1.8.1.9), encoded by k141_10_13 or k141_7_24 or (k141_10_13 and k141_7_24).
- Ubiquinol-8 [cytosol] + Trithionate [extracellular space] → 4 H+ [cytosol] + Ubiquinone-8 [cytosol] + Sulfite [extracellular space] + Thiosulfate [extracellular space]. Trithionate Reductase, no gene assigned.

Subsystem: Oxidative Phosphorylation